KBase model GCF_000007865.1: Streptomycin biosynthesis
Organism: Mycobacterium avium subsp. paratuberculosis K-10
5 reactions and 7 genes.
The model file names no subsystems; reactions are grouped by the subsystem or pathway that their identifiers have in BiGG, VMH, KEGG or MetaCyc, so a group may be only a fragment of its pathway.

1. dTTP:alpha-D-glucose-1-phosphate thymidylyltransferase (rxn01675_c0), EC 2.7.7.24
   Glucose-1-phosphate + TTP <=> PPi + dTDPglucose  (cytosol)
   Genes: MAP_RS19635
   KEGG R02328

2. dTDPglucose 4,6-hydro-lyase (rxn01997_c0), EC 4.2.1.46
   dTDPglucose => H2O + dTDP-4-oxo-6-deoxy-D-glucose  (cytosol)
   Genes: MAP_RS21680
   KEGG R06513

3. dTDP-4-dehydro-6-deoxy-D-glucose 3,5-epimerase (rxn02000_c0), EC 5.1.3.13
   dTDP-4-oxo-6-deoxy-D-glucose <=> dTDP-4-oxo-L-rhamnose  (cytosol)
   Genes: MAP_RS04885 and MAP_RS21675
   KEGG R06514

4. dTDP-6-deoxy-L-mannose:NADP+ 4-oxidoreductase (rxn02003_c0), EC 1.1.1.133
   NADP + dTDP-rhamnose <=> NADPH + H+ + dTDP-4-oxo-L-rhamnose  (cytosol)
   Genes: MAP_RS17380
   KEGG R02777

5. 1D-myo-Inositol 3-phosphate phosphohydrolase (rxn00883_c0), EC 3.1.3.25
   H2O + Inositol 3-phosphate => Phosphate + L-Inositol  (cytosol)
   Genes: MAP_RS14410 and MAP_RS21290
   KEGG R01187